ubiquinol-8 biosynthesis (eukaryotic) in Eggerthella sp. CAG:1427
Subsystem of 1262874.0 (lanl/friendlyNets), a genome-scale metabolic model of Eggerthella sp. CAG:1427. It holds 3 reactions.
The model file names no subsystems; reactions are grouped by the subsystem or pathway that their identifiers have in BiGG, VMH, KEGG or MetaCyc, so a group may be only a fragment of its pathway.

- NADPH + O2 + H+ + 3-Octaprenyl-4-hydroxybenzoate => 3,4-dihydroxy-5-all-trans-octaprenylbenzoate + H2O + NADP in the cytosol. RXN-9277 (EC 1.14.13.-), no gene assigned.
- S-Adenosyl-L-methionine + 3,4-dihydroxy-5-all-trans-octaprenylbenzoate => S-Adenosyl-homocysteine + H+ + 3-(3,7,11,15,19,23-octamethyltetracosa-2,6,10,14,18,22-hexaenyl) -4-hydroxy-5-methoxy-benzoic acid in the cytosol. 3-octaprenyl-4,5-dihydroxybenzoate methyltransferase (EC 2.1.1.114), no gene assigned.
- 3-(3,7,11,15,19,23-octamethyltetracosa-2,6,10,14,18,22-hexaenyl) -4-hydroxy-5-methoxy-benzoic acid + H+ => CO2 + 2-Octaprenyl-6-methoxyphenol in the cytosol. RXN-9283 (EC 4.1.1.-), no gene assigned.